Biosynthesis of nucleotide sugars - Pseudomonas iranensis
KEGG pathway pie01250
Organism: Pseudomonas iranensis (Prokaryotes > Bacteria > other Gammaproteobacteria > Pseudomonas)
The steps and any description are KEGG's general ones. This genome's genes are matched to them by orthology.
Only part of this genome's gene assignments is listed here.
Class: Pathway map

UDP-MurNAc biosynthesis, Fru-6P => UDP-MurNAc (module M00995, complete in this genome)
(1) D-Fructose 6-phosphate => D-Glucosamine 6-phosphate. L-Glutamine + D-Fructose 6-phosphate <=> L-Glutamate + D-Glucosamine 6-phosphate (R00768, EC 2.6.1.16). Catalysed by glutamine---fructose-6-phosphate transaminase (isomerizing): glmS (HU724_000900), HU724_005915.
(2) D-Glucosamine 6-phosphate => alpha-D-Glucosamine 1-phosphate. alpha-D-Glucosamine 1-phosphate <=> D-Glucosamine 6-phosphate (R02060, EC 5.4.2.10). Catalysed by phosphoglucosamine mutase: glmM (HU724_004760).
(3) alpha-D-Glucosamine 1-phosphate => N-Acetyl-alpha-D-glucosamine 1-phosphate. Acetyl-CoA + alpha-D-Glucosamine 1-phosphate <=> CoA + N-Acetyl-alpha-D-glucosamine 1-phosphate (R05332, EC 2.3.1.157). Catalysed by bifunctional UDP-N-acetylglucosamine pyrophosphorylase / glucosamine-1-phosphate N-acetyltransferase: glmU (HU724_000910); glucosamine-1-phosphate N-acetyltransferase: HU724_012305.
(4) N-Acetyl-alpha-D-glucosamine 1-phosphate => UDP-N-acetyl-alpha-D-glucosamine. UTP + N-Acetyl-alpha-D-glucosamine 1-phosphate <=> Diphosphate + UDP-N-acetyl-alpha-D-glucosamine (R00416, EC 2.7.7.23). Catalysed by bifunctional UDP-N-acetylglucosamine pyrophosphorylase / glucosamine-1-phosphate N-acetyltransferase: glmU.
(5) UDP-N-acetyl-alpha-D-glucosamine => UDP-N-acetyl-3-(1-carboxyvinyl)-D-glucosamine. Phosphoenolpyruvate + UDP-N-acetyl-alpha-D-glucosamine <=> UDP-N-acetyl-3-(1-carboxyvinyl)-D-glucosamine + Orthophosphate (R00660, EC 2.5.1.7). Catalysed by UDP-N-acetylglucosamine 1-carboxyvinyltransferase: murA (HU724_005250).
(6) UDP-N-acetyl-3-(1-carboxyvinyl)-D-glucosamine => UDP-N-acetylmuramate. UDP-N-acetylmuramate + NAD+ <=> UDP-N-acetyl-3-(1-carboxyvinyl)-D-glucosamine + NADH + H+ (R03191, EC 1.3.1.98). Catalysed by UDP-N-acetylmuramate dehydrogenase: murB (HU724_020860). Alternatively: UDP-N-acetylmuramate + NADP+ <=> UDP-N-acetyl-3-(1-carboxyvinyl)-D-glucosamine + NADPH + H+ (R03192, EC 1.3.1.98). Catalysed by UDP-N-acetylmuramate dehydrogenase: murB.

CMP-KDO biosynthesis, ribulose-5P => CMP-KDO (module M00063, complete in this genome)
(1) D-Ribulose 5-phosphate => D-Arabinose 5-phosphate. D-Arabinose 5-phosphate <=> D-Ribulose 5-phosphate (R01530, EC 5.3.1.13). Catalysed by arabinose-5-phosphate isomerase: HU724_005215.
(2) D-Arabinose 5-phosphate => 3-Deoxy-D-manno-octulosonate 8-phosphate. 3-Deoxy-D-manno-octulosonate 8-phosphate + Orthophosphate <=> Phosphoenolpyruvate + D-Arabinose 5-phosphate + H2O (R03254, EC 2.5.1.55). Catalysed by 2-dehydro-3-deoxyphosphooctonate aldolase (KDO 8-P synthase): kdsA (HU724_006440).
(3) 3-Deoxy-D-manno-octulosonate 8-phosphate => 3-Deoxy-D-manno-octulosonate. 3-Deoxy-D-manno-octulosonate 8-phosphate + H2O <=> 3-Deoxy-D-manno-octulosonate + Orthophosphate (R03350, EC 3.1.3.45). Catalysed by 3-deoxy-D-manno-octulosonate 8-phosphate phosphatase (KDO 8-P phosphatase): HU724_005210.
(4) 3-Deoxy-D-manno-octulosonate => CMP-3-deoxy-D-manno-octulosonate. CTP + 3-Deoxy-D-manno-octulosonate <=> Diphosphate + CMP-3-deoxy-D-manno-octulosonate (R03351, EC 2.7.7.38). Catalysed by 3-deoxy-manno-octulosonate cytidylyltransferase (CMP-KDO synthetase): kdsB (HU724_020870).

dTDP-L-Rha biosynthesis, Glc-1P => dTDP-L-Rha (module M00793, complete in this genome)
(1) D-Glucose 1-phosphate => dTDP-glucose. dTTP + D-Glucose 1-phosphate <=> Diphosphate + dTDP-glucose (R02328, EC 2.7.7.24). Catalysed by glucose-1-phosphate thymidylyltransferase: rfbA (HU724_020340).
(2) dTDP-glucose => dTDP-4-oxo-6-deoxy-D-glucose. dTDP-glucose <=> dTDP-4-oxo-6-deoxy-D-glucose + H2O (R06513, EC 4.2.1.46). Catalysed by dTDP-glucose 4,6-dehydratase: rfbB (HU724_020350).
(3) dTDP-4-oxo-6-deoxy-D-glucose <=> dTDP-4-dehydro-beta-L-rhamnose (R06514, EC 5.1.3.13). Catalysed by dTDP-4-dehydrorhamnose 3,5-epimerase: rfbC (HU724_002315), rfbC (HU724_008240).
(4) dTDP-4-dehydro-beta-L-rhamnose => dTDP-L-rhamnose. dTDP-L-rhamnose + NADP+ <=> dTDP-4-dehydro-beta-L-rhamnose + NADPH + H+ (R02777, EC 1.1.1.133). Catalysed by dTDP-4-dehydrorhamnose reductase: rfbD (HU724_020345), HU724_025105.

UDP-MurNAc biosynthesis, anhMurNAc => UDP-MurNAc (module M00996, complete in this genome)
(1) 1,6-Anhydro-N-acetyl-beta-muramate => N-Acetylmuramic acid 6-phosphate. ATP + 1,6-Anhydro-N-acetyl-beta-muramate + H2O <=> ADP + N-Acetylmuramic acid 6-phosphate (R12755, EC 2.7.1.170). Catalysed by anhydro-N-acetylmuramic acid kinase: HU724_025490.
(2) N-Acetylmuramic acid 6-phosphate => N-Acetylmuramate. N-Acetylmuramic acid 6-phosphate + H2O <=> N-Acetylmuramate + Orthophosphate (R11785, EC 3.1.3.105). Catalysed by N-acetyl-D-muramate 6-phosphate phosphatase: mupP (HU724_020420).
(3) N-Acetylmuramate => N-Acetylmuramic acid alpha-1-phosphate. N-Acetylmuramate + ATP <=> N-Acetylmuramic acid alpha-1-phosphate + ADP (R11024, EC 2.7.1.221). Catalysed by N-acetylmuramate 1-kinase: HU724_025640.
(4) N-Acetylmuramic acid alpha-1-phosphate => UDP-N-acetylmuramate. N-Acetylmuramic acid alpha-1-phosphate + UTP <=> UDP-N-acetylmuramate + Diphosphate (R11025, EC 2.7.7.99). Catalysed by N-acetyl-alpha-D-muramate 1-phosphate uridylyltransferase: HU724_025635.

UDP-Glc biosynthesis, Glc => UDP-Glc (module M00549, complete in this genome)
(1) alpha-D-Glucose => alpha-D-Glucose 6-phosphate. ATP + alpha-D-Glucose <=> ADP + alpha-D-Glucose 6-phosphate (R01786, EC 2.7.1.2). Catalysed by glucokinase: HU724_021820.
(2) alpha-D-Glucose 6-phosphate => D-Glucose 1-phosphate. D-Glucose 1-phosphate <=> alpha-D-Glucose 6-phosphate (R00959, EC 5.4.2.2). Catalysed by phosphoglucomutase: pgm (HU724_015550); phosphomannomutase / phosphoglucomutase: HU724_000135.
(3) D-Glucose 1-phosphate => UDP-glucose. UTP + D-Glucose 1-phosphate <=> Diphosphate + UDP-glucose (R00289, EC 2.7.7.9). Catalysed by UTP--glucose-1-phosphate uridylyltransferase: galU (HU724_015935), galU (HU724_019295).

UDP-QuiNAc biosynthesis, UDP-GlcNAc => UDP-QuiNAc (module M01009, complete in this genome)
(1) UDP-N-acetyl-alpha-D-glucosamine => UDP-2-acetamido-4-dehydro-2,6-dideoxyglucose. UDP-N-acetyl-alpha-D-glucosamine <=> UDP-2-acetamido-4-dehydro-2,6-dideoxyglucose + H2O (R10266, EC 4.2.1.135). Catalysed by UDP-N-acetylglucosamine 4,6-dehydratase: HU724_020270.
(2) UDP-2-acetamido-4-dehydro-2,6-dideoxyglucose => UDP-2-acetamido-2,6-dideoxy-alpha-D-glucose. UDP-2-acetamido-4-dehydro-2,6-dideoxyglucose + NADPH + H+ <=> UDP-2-acetamido-2,6-dideoxy-alpha-D-glucose + NADP+ (R12556, EC 1.1.1.426). Catalysed by UDP-N-acetyl-alpha-D-quinovosamine dehydrogenase: HU724_020330. Alternatively: UDP-2-acetamido-4-dehydro-2,6-dideoxyglucose + NADH + H+ <=> UDP-2-acetamido-2,6-dideoxy-alpha-D-glucose + NAD+ (R12760, EC 1.1.1.426). Catalysed by UDP-N-acetyl-alpha-D-quinovosamine dehydrogenase: HU724_020330.

GDP-Man biosynthesis, Fru-6P => GDP-Man (module M01000, complete in this genome)
(1) D-Fructose 6-phosphate <=> D-Mannose 6-phosphate. D-Mannose 6-phosphate <=> D-Fructose 6-phosphate (R00772, EC 5.3.1.8). Catalysed by mannose-1-phosphate guanylyltransferase / mannose-6-phosphate isomerase: HU724_000860, HU724_005615.
(2) D-Mannose 6-phosphate <=> D-Mannose 1-phosphate (R01818, EC 5.4.2.8). Catalysed by phosphomannomutase / phosphoglucomutase: HU724_000135.
(3) D-Mannose 1-phosphate => GDP-mannose. GTP + D-Mannose 1-phosphate <=> Diphosphate + GDP-mannose (R00885, EC 2.7.7.13). Catalysed by mannose-1-phosphate guanylyltransferase / mannose-6-phosphate isomerase: HU724_000860, HU724_005615.

GDP-D-Rha biosynthesis, GDP-Man => GDP-D-Rha (module M01018, complete in this genome)
(1) GDP-mannose => GDP-4-dehydro-6-deoxy-D-mannose. GDP-mannose <=> GDP-4-dehydro-6-deoxy-D-mannose + H2O (R00888, EC 4.2.1.47). Catalysed by GDPmannose 4,6-dehydratase: gmd (HU724_000855).
(2) GDP-4-dehydro-6-deoxy-D-mannose => GDP-6-deoxy-D-mannose. GDP-6-deoxy-D-mannose + NAD+ <=> GDP-4-dehydro-6-deoxy-D-mannose + NADH + H+ (R03397, EC 1.1.1.281). Catalysed by GDP-4-dehydro-6-deoxy-D-mannose reductase: HU724_000850. Alternatively: GDP-6-deoxy-D-mannose + NADP+ <=> GDP-4-dehydro-6-deoxy-D-mannose + NADPH + H+ (R03399, EC 1.1.1.281). Catalysed by GDP-4-dehydro-6-deoxy-D-mannose reductase: HU724_000850.

UDP-GlcA/GalA biosynthesis, UDP-Glc => UDP-GlcA => UDP-GalA (module M00999, complete in this genome)
(1) UDP-glucose => UDP-glucuronate. UDP-glucose + H2O + 2 NAD+ <=> UDP-glucuronate + 2 NADH + 2 H+ (R00286, EC 1.1.1.22). Catalysed by UDPglucose 6-dehydrogenase: HU724_011095, HU724_013340, HU724_014890.
(2) UDP-glucuronate <=> UDP-D-galacturonate (R01385, EC 5.1.3.6). Catalysed by UDP-glucuronate 4-epimerase: HU724_011090, HU724_013370.

UDP-Galf biosynthesis, UDP-Glc => UDP-Galf (module M01004, complete in this genome)
(1) UDP-glucose <=> UDP-alpha-D-galactose (R00291, EC 5.1.3.2). Catalysed by UDP-glucose 4-epimerase: galE (HU724_013275), galE (HU724_013305), galE (HU724_019290), HU724_025100.
(2) UDP-alpha-D-galactose <=> UDP-alpha-D-galactofuranose (R00505, EC 5.4.99.9). Catalysed by UDP-galactopyranose mutase: glf (HU724_013285).

ADP-LDmanHep biosynthesis, sedoheptulose-7P => ADP-LDmanHep (module M00064, partly present)
(1) Sedoheptulose 7-phosphate <=> D-glycero-beta-D-manno-Heptose 7-phosphate (R05645, EC 5.3.1.28). Catalysed by D-sedoheptulose 7-phosphate isomerase: HU724_023325.
(2) D-glycero-beta-D-manno-Heptose 7-phosphate => D-glycero-beta-D-manno-Heptose 1,7-bisphosphate. ATP + D-glycero-beta-D-manno-Heptose 7-phosphate <=> ADP + D-glycero-beta-D-manno-Heptose 1,7-bisphosphate (R05646, EC 2.7.1.167). Catalysed by D-beta-D-heptose 7-phosphate kinase / D-beta-D-heptose 1-phosphate adenosyltransferase: hldE (HU724_003320).
(3) D-glycero-beta-D-manno-Heptose 1,7-bisphosphate => D-glycero-beta-D-manno-Heptose 1-phosphate. D-glycero-beta-D-manno-Heptose 1,7-bisphosphate + H2O <=> D-glycero-beta-D-manno-Heptose 1-phosphate + Orthophosphate (R05647, EC 3.1.3.82). Catalysed by D-glycero-D-manno-heptose 1,7-bisphosphate phosphatase: gmhB (HU724_001040).
(4) D-glycero-beta-D-manno-Heptose 1-phosphate => ADP-D-glycero-beta-D-manno-heptose. ATP + D-glycero-beta-D-manno-Heptose 1-phosphate <=> Diphosphate + ADP-D-glycero-beta-D-manno-heptose (R05644, EC 2.7.7.70). Catalysed by D-beta-D-heptose 7-phosphate kinase / D-beta-D-heptose 1-phosphate adenosyltransferase: hldE.
(5) ADP-D-glycero-beta-D-manno-heptose => ADP-L-glycero-beta-D-manno-heptose. Reaction R05176.

CDP-Abe biosynthesis, Glc-1P => CDP-Abe (module M01030, partly present)
(1) D-Glucose 1-phosphate => CDP-glucose. CTP + D-Glucose 1-phosphate <=> Diphosphate + CDP-glucose (R00956, EC 2.7.7.33). Catalysed by glucose-1-phosphate cytidylyltransferase: rfbF (HU724_008230).
(2) CDP-glucose => CDP-4-dehydro-6-deoxy-D-glucose. CDP-glucose <=> CDP-4-dehydro-6-deoxy-D-glucose + H2O (R02426, EC 4.2.1.45). Catalysed by CDP-glucose 4,6-dehydratase: rfbG (HU724_008235).
(3) CDP-4-dehydro-6-deoxy-D-glucose => CDP-4-dehydro-3,6-dideoxy-D-glucose. CDP-4-dehydro-3,6-dideoxy-D-glucose + NAD+ + H2O <=> CDP-4-dehydro-6-deoxy-D-glucose + NADH + H+ (R03391, EC 1.17.1.1). Catalysed by CDP-4-dehydro-6-deoxyglucose reductase, E3: HU724_027160. Alternatively: CDP-4-dehydro-3,6-dideoxy-D-glucose + NADP+ + H2O <=> CDP-4-dehydro-6-deoxy-D-glucose + NADPH + H+ (R03392, EC 1.17.1.1). Catalysed by CDP-4-dehydro-6-deoxyglucose reductase, E3: HU724_027160.
(4) CDP-4-dehydro-3,6-dideoxy-D-glucose => CDP-abequose. Reaction R08711.

GDP-DDmanHep biosynthesis, sedoheptulose-7P => GDP-DDmanHep (module M01028, partly present)
(1) Sedoheptulose 7-phosphate <=> D-glycero-alpha-D-manno-Heptose 7-phosphate (R09769, EC 5.3.1.28). Catalysed by D-sedoheptulose 7-phosphate isomerase: HU724_023325.
(2) D-glycero-alpha-D-manno-Heptose 7-phosphate => D-glycero-alpha-D-manno-Heptose 1,7-bisphosphate. Reaction R09770.
(3) D-glycero-alpha-D-manno-Heptose 1,7-bisphosphate => D-glycero-alpha-D-manno-Heptose 1-phosphate. D-glycero-alpha-D-manno-Heptose 1,7-bisphosphate + H2O <=> D-glycero-alpha-D-manno-Heptose 1-phosphate + Orthophosphate (R09771, EC 3.1.3.83). Catalysed by D-glycero-D-manno-heptose 1,7-bisphosphate phosphatase: gmhB.
(4) D-glycero-alpha-D-manno-Heptose 1-phosphate => GDP-D-glycero-alpha-D-manno-heptose. Reaction R09772.

Further reactions
  UDP-N-acetyl-alpha-D-glucosamine => UDP-2-acetamido-2,6-dideoxy-beta-L-arabino-hexos-4-ulose. UDP-N-acetyl-alpha-D-glucosamine <=> UDP-2-acetamido-2,6-dideoxy-beta-L-arabino-hexos-4-ulose + H2O (R09697, EC 4.2.1.115). Catalysed by UDP-N-acetylglucosamine 4,6-dehydratase: pseB (HU724_008265).
  Pseudaminic acid => CMP-pseudaminic acid. Pseudaminic acid + CTP <=> CMP-pseudaminic acid + Diphosphate (R09843, EC 2.7.7.81). Catalysed by pseudaminic acid cytidylyltransferase: pseF (HU724_008280).
  GDP-mannose => GDP-D-mannuronate. GDP-mannose + H2O + 2 NAD+ <=> GDP-D-mannuronate + 2 NADH + 2 H+ (R00880, EC 1.1.1.132). Catalysed by GDP-mannose 6-dehydrogenase: HU724_005670.
  alpha-D-Glucose 6-phosphate <=> D-Fructose 6-phosphate (R13199, EC 5.3.1.9). Catalysed by glucose-6-phosphate isomerase: pgi (HU724_024030).
  UDP-L-arabinose <=> UDP-L-arabinofuranose (R09009, EC 5.4.99.9). Catalysed by UDP-galactopyranose mutase: glf.
  N-Acetyl-D-glucosamine => N-Acetyl-alpha-D-glucosamine 1-phosphate. N-Acetyl-D-glucosamine + ATP <=> N-Acetyl-alpha-D-glucosamine 1-phosphate + ADP (R08968, EC 2.7.1.162, 2.7.1.-). Catalysed by N-acetylmuramate 1-kinase: HU724_025640.
  D-Fructose => D-Fructose 6-phosphate. ATP + D-Fructose <=> ADP + D-Fructose 6-phosphate (R00760, EC 2.7.1.4). Catalysed by fructokinase: HU724_015710.

Modules complete in this genome
  CMP-KDO biosynthesis, ribulose-5P => CMP-KDO (M00063)
  UDP-Glc biosynthesis, Glc => UDP-Glc (M00549)
  dTDP-L-Rha biosynthesis, Glc-1P => dTDP-L-Rha (M00793)
  UDP-GlcNAc biosynthesis, prokaryotes, Fru-6P => UDP-GlcNAc (M00909)
  UDP-MurNAc biosynthesis, Fru-6P => UDP-MurNAc (M00995)
  UDP-GlcA/GalA biosynthesis, UDP-Glc => UDP-GlcA => UDP-GalA (M00999)
  UDP-QuiNAc biosynthesis, UDP-GlcNAc => UDP-QuiNAc (M01009)
  UDP-MurNAc biosynthesis, anhMurNAc => UDP-MurNAc (M00996)
  UDP-Galf biosynthesis, UDP-Glc => UDP-Galf (M01004)
  GDP-Man biosynthesis, Fru-6P => GDP-Man (M01000)
  GDP-D-Rha biosynthesis, GDP-Man => GDP-D-Rha (M01018)
